One subsystem of AGORA2 Corynebacterium matruchotii NCTC10254, a genome-scale metabolic model of Corynebacterium matruchotii NCTC10254, version 2.01: 7 reactions and 5 genes.

reaction | equation | compartment | EC | gene rule | PMID
Erythrose 4-phosphate dehydrogenase | D-Erythrose 4-phosphate + H2O + NAD+ <-> 4-Phospho-D-erythronate + 2 H+ + NADH | cytosol | 1.2.1.72 | DR045_RS08135 | -
Pyridoxine biosynthesis glutamine amidotransferase | Glyceraldehyde 3-phosphate + L-glutamine + D-ribulose 5-phosphate(2-) -> L-glutamate + 3 H2O + H+ + phosphate + Pyridoxal 5-phosphate | cytosol | 2.4.2.- | DR045_RS03925 | -
O-Phospho-4-hydroxy-L-threonine:2-oxoglutarate aminotransferase | L-glutamate + 2-Oxo-3-hydroxy-4-phosphobutanoate <-> 2-Oxoglutarate + O-Phospho-4-hydroxy-L-threonine | cytosol | 2.6.1.52 | DR045_RS10540 | -
4-Hydroxy-L-threonine synthase | H2O + O-Phospho-4-hydroxy-L-threonine -> 4-Hydroxy-L-threonine + phosphate | cytosol | 4.2.3.1 | DR045_RS04665 | -
Pyridoxamine Kinase | ATP + Pyridoxamine -> ADP + H+ + Pyridoxamine 5-phosphate | cytosol | 2.7.1.35 | DR045_RS05725 | -
Pyridoxal Kinase | ATP + Pyridoxal -> ADP + H+ + Pyridoxal 5-phosphate | cytosol | 2.7.1.35 | DR045_RS05725 | -
Pyridoxine Kinase | ATP + Pyridoxine -> ADP + H+ + Pyridoxine 5-phosphate | cytosol | 2.7.1.35 | DR045_RS05725 | -

Genes: DR045_RS04665, DR045_RS08135, DR045_RS10540, DR045_RS03925, DR045_RS05725

Subsystem: Vitamin B6 metabolism